One subsystem of AGORA2 Escherichia coli MP020980 2, a genome-scale metabolic model of Escherichia coli MP020980 2, version 2.01: 6 reactions and 6 genes.

- Apigenin 7-O-beta-D-glucoside + UDP-apiose ⇌ Apigenin 7-O-[beta-D-apiosyl-(1->2)-beta-D-glucoside] + proton + UDP in the cytosol. UDP-apiose:apigenin 7-O-beta-D-glucoside 2-O-beta-D-apiofuranosyltransferase, encoded by ECMP0209802_RS20970.
- L-arabinose + ATP ⇌ ADP + beta-L-Arabinose 1-phosphate in the cytosol. ATP:L-arabinose 1-phosphotransferase, encoded by WP_000144052.1 or ECMP0209802_RS02930.
- Water + Melibiose → D-Galactose + D-glucose in the cytosol. a-galactosidase (melibiose) (EC 3.2.1.22), encoded by ECMP0209802_RS24630.
- Water + Stachyose ⇌ D-Galactose + Raffinose in the cytosol. a-galactosidase (stachyose) (EC 3.2.1.22), encoded by ECMP0209802_RS24630.
- Water + Raffinose → D-Galactose + Sucrose in the cytosol. Raffinose galactohydrolase (EC 3.2.1.22), encoded by ECMP0209802_RS24630.
- Water + Sucrose → D-Fructose + D-glucose in the cytosol. sucrose hydrolyzing enzyme (EC 3.2.1.26), encoded by ECMP0209802_RS19575 or WP_000649004.1.

Genes: ECMP0209802_RS20970, WP_000144052.1, ECMP0209802_RS02930, ECMP0209802_RS24630, ECMP0209802_RS19575, WP_000649004.1

Subsystem: Plant polysaccharide degradation